One subsystem of AGORA2 Staphylococcus aureus M1063, a genome-scale metabolic model of Staphylococcus aureus M1063, version 2.01: 3 reactions and 3 genes.

1. L-arabinitol:NADP oxidoreductase, EC 1.1.1.21
   L-arabinitol + Nicotinamide adenine dinucleotide phosphate <=> L-arabinose + proton + Nicotinamide adenine dinucleotide phosphate - reduced  (cytosol)
   Genes: U5G_RS11835 or U5G_RS17615

2. L-ribulose-5-phosphate 3-epimerase, EC 5.1.3.22, 5.-.-.-
   L-Ribulose 5-phosphate <=> L-Xylulose 5-phosphate  (cytosol)
   Genes: 1158463.3.1916_38.peg

3. UDPglucoseNAD+ oxidoreductase, EC 1.1.1.22
   Water + 2 Nicotinamide adenine dinucleotide + UDPglucose <=> 3 proton + 2 Nicotinamide adenine dinucleotide - reduced + UDP-D-glucuronate  (cytosol)

Subsystem: Pentose and glucuronate interconversions